One subsystem of target_model_Cluster01_t1pks_nrps (kaist-sbml/gem), a genome-scale metabolic model of an organism or community that the file does not name: 7 reactions and 17 genes.

- L-Alanine + NAD+ + H2O → Ammonium + H+ + NADH + Pyruvate in the cytoplasm. L-alanine dehydrogenase (EC 1.4.1.1), encoded by XNR_RS25020.
- L-Alanine + 2-Oxoglutarate ⇌ L-Glutamate + Pyruvate in the cytoplasm. L-alanine transaminase (EC 2.6.1.2), encoded by XNR_RS12465 or XNR_RS18340 or XNR_RS20115.
- 2-Oxoglutarate + beta-Alanine ⇌ L-Glutamate + Malonate semialdehyde in the cytoplasm. 3-Aminopropanoate:2-oxoglutarate aminotransferase, encoded by XNR_RS12475 or XNR_RS05280 or XNR_RS01295 or XNR_RS13715 or XNR_RS19335 or XNR_RS05805 or XNR_RS05895 or XNR_RS26110 or XNR_RS13715 or XNR_RS19335 or XNR_RS05805 or XNR_RS05895 or XNR_RS26110.
- L-Aspartate + 2-Oxoglutarate ⇌ Oxaloacetate + L-Glutamate in the cytoplasm. aspartate transaminase (EC 2.6.1.1), encoded by XNR_RS15825 or XNR_RS12465 or XNR_RS18340 or XNR_RS20115.
- L-Alanine ⇌ D-Alanine in the cytoplasm. alanine racemase (EC 5.1.1.1), encoded by XNR_RS18750.
- L-Aspartate + L-Glutamine + ATP + H2O → AMP + L-Glutamate + H+ + Diphosphate + L-Asparagine in the cytoplasm. asparagine synthase (glutamine-hydrolysing) (EC 6.3.5.4), encoded by SCO0386.
- L-Aspartate + O2 + H2O → Ammonium + Oxaloacetate + Hydrogen peroxide in the cytoplasm. L-aspartate oxidase (EC 1.4.3.16, 1.4.3.2), encoded by XNR_RS19485 or XNR_RS17230.

Genes: XNR_RS25020, XNR_RS18750, XNR_RS12465, XNR_RS18340, XNR_RS20115, XNR_RS12475, XNR_RS05280, XNR_RS01295, XNR_RS13715, XNR_RS19335, XNR_RS05805, XNR_RS05895, XNR_RS26110, SCO0386, XNR_RS19485, XNR_RS17230, XNR_RS15825

Subsystem: Alanine and Aspartate Metabolism